One subsystem of 378_genome (pavan-kumar-s/community_modelling), a genome-scale metabolic model of an organism or community that the file does not name: 27 reactions and 3 genes.

1. Adenosine 5'-monophosphate phosphohydrolase, EC 3.1.3.5
   H2O + AMP -> Phosphate + Adenosine  (cytosol)
   Genes: NODE_2_276011_276775

2. Adenosine:phosphate alpha-D-ribosyltransferase, EC 2.4.2.1
   Phosphate + Adenosine <-> Adenine + Ribose 1-phosphate  (cytosol)
   Genes: NODE_1_858311_858991

3. Deoxyadenosine:orthophosphate ribosyltransferase, EC 2.4.2.1
   Phosphate + Deoxyadenosine <-> Adenine + deoxyribose-1-phosphate  (cytosol)
   Genes: NODE_1_858311_858991

4. Deoxyguanosine:orthophosphate ribosyltransferase, EC 2.4.2.1
   Phosphate + Deoxyguanosine <-> Guanine + deoxyribose-1-phosphate  (cytosol)
   Genes: NODE_1_858311_858991

5. Guanine aminohydrolase, EC 3.5.4.3
   H+ + H2O + Guanine -> NH3 + XAN  (cytosol)
   Genes: NODE_1_899058_897787

6. guanosine:phosphate alpha-D-ribosyltransferase, EC 2.4.2.1
   Phosphate + Guanosine <-> Ribose 1-phosphate + Guanine  (cytosol)
   Genes: NODE_1_858311_858991

7. inosine:phosphate alpha-D-ribosyltransferase, EC 2.4.2.1
   Phosphate + Inosine <-> Ribose 1-phosphate + HYXN  (cytosol)
   Genes: NODE_1_858311_858991

8. Deoxyinosine:orthophosphate ribosyltransferase, EC 2.4.2.1
   Phosphate + Deoxyinosine <-> HYXN + deoxyribose-1-phosphate  (cytosol)
   Genes: NODE_1_858311_858991

9. deoxyuridine:orthophosphate 2-deoxy-D-ribosyltransferase, EC 2.4.2.1
   Phosphate + Deoxyuridine <-> Uracil + deoxyribose-1-phosphate  (cytosol)
   Genes: NODE_1_858311_858991

10. purine-nucleoside:phosphate ribosyltransferase, EC 2.4.2.1
   Phosphate + Nebularine <-> Ribose 1-phosphate + Purine  (cytosol)
   Genes: NODE_1_858311_858991

11. Cytidine-5'-monophosphate phosphohydrolase, EC 3.1.3.5
   H2O + CMP -> Phosphate + Cytidine  (cytosol)
   Genes: NODE_2_276011_276775

12. Uridine 5'-monophosphate phosphohydrolase, EC 3.1.3.5
   H2O + UMP -> Phosphate + Uridine  (cytosol)
   Genes: NODE_2_276011_276775

13. Inosine 5'-monophosphate phosphohydrolase, EC 3.1.3.5
   H2O + IMP -> Phosphate + Inosine  (cytosol)
   Genes: NODE_2_276011_276775

14. Guanosine 5'-monophosphate phosphohydrolase, EC 3.1.3.5
   H2O + GMP -> Phosphate + Guanosine  (cytosol)
   Genes: NODE_2_276011_276775

15. Thymidylate 5'-phosphohydrolase, EC 3.1.3.5
   H2O + dTMP -> Phosphate + Thymidine  (cytosol)
   Genes: NODE_2_276011_276775

16. 2'-Deoxycytidine 5'-monophosphate phosphohydrolase, EC 3.1.3.5
   H2O + dCMP -> Phosphate + Deoxycytidine  (cytosol)
   Genes: NODE_2_276011_276775

17. 2'-Deoxyguanosine 5'-monophosphate phosphohydrolase, EC 3.1.3.5
   H2O + dGMP -> Phosphate + Deoxyguanosine  (cytosol)
   Genes: NODE_2_276011_276775

18. 2'-Deoxyadenosine 5'-monophosphate phosphohydrolase, EC 3.1.3.5
   H2O + dAMP -> Phosphate + Deoxyadenosine  (cytosol)
   Genes: NODE_2_276011_276775

19. 2'-Deoxyuridine 5'-monophosphate phosphohydrolase, EC 3.1.3.5
   H2O + dUMP -> Phosphate + Deoxyuridine  (cytosol)
   Genes: NODE_2_276011_276775

20. Nicotinamide ribonucleotide phosphohydrolase, EC 3.1.3.5
   H2O + Nicotinamide ribonucleotide -> Phosphate + N-Ribosylnicotinamide  (cytosol)
   Genes: NODE_2_276011_276775

21. N-Ribosylnicotinamide:orthophosphate ribosyltransferase, EC 2.4.2.1
   Phosphate + N-Ribosylnicotinamide -> H+ + Ribose 1-phosphate + Nicotinamide  (cytosol)
   Genes: NODE_1_858311_858991

22. Xanthosine 5'-phosphate phosphohydrolase, EC 3.1.3.5
   H2O + XMP -> Phosphate + Xanthosine  (cytosol)
   Genes: NODE_2_276011_276775

23. Xanthosine:orthophosphate ribosyltransferase, EC 2.4.2.1
   Phosphate + Xanthosine -> Ribose 1-phosphate + XAN  (cytosol)
   Genes: NODE_1_858311_858991

24. Nicotinate D-ribonucleotide phosphohydrolase, EC 3.1.3.5
   H2O + Nicotinate ribonucleotide -> Phosphate + Nicotinate D-ribonucleoside  (cytosol)
   Genes: NODE_2_276011_276775

25. Nicotinate D-ribonucleoside:orthophosphate ribosyltransferase, EC 2.4.2.1
   Phosphate + Nicotinate D-ribonucleoside -> H+ + Ribose 1-phosphate + Niacin  (cytosol)
   Genes: NODE_1_858311_858991

26. 5'-ribonucleotide phosphohydrolase, EC 3.1.3.5
   H2O + 5'-Ribonucleotide -> H+ + Phosphate + Ribonucleoside  (cytosol)
   Genes: NODE_2_276011_276775

27. 5'-nucleotidase (dIMP), EC 3.1.3.5
   H2O + dIMP -> Phosphate + Deoxyinosine  (cytosol)
   Genes: NODE_2_276011_276775

Genes: NODE_2_276011_276775, NODE_1_858311_858991, NODE_1_899058_897787

Subsystem: guanosine nucleotides degradation III